AGORA2 Escherichia coli P0302293 2: Thiamine metabolism
Organism: Escherichia coli P0302293 2
14 reactions and 14 genes.

1. 4-amino-5-hydroxymethyl-2-methylpyrimidine synthetase (AHMMPS)
   5-amino-1-(5-phospho-D-ribosyl)imidazole + H2O => 4-Amino-5-hydroxymethyl-2-methylpyrimidine + glycolaldehyde + 0.5 O2 + phosphate  (cytosol)
   Genes: ECP03022932_RS02930

2. hydroxymethylpyrimidine kinase (ATP) (HMPK1), EC 2.7.1.49
   4-Amino-5-hydroxymethyl-2-methylpyrimidine + ATP => 4-Amino-2-methyl-5-phosphomethylpyrimidine + ADP + H+  (cytosol)
   Genes: ECP03022932_RS12735

3. phosphomethylpyrimidine kinase (PMPK), EC 2.7.4.7
   4-Amino-2-methyl-5-phosphomethylpyrimidine + ATP => 2-Methyl-4-amino-5-hydroxymethylpyrimidine diphosphate + ADP  (cytosol)
   Genes: 1116073.3.2390_18.peg

4. thiamine-phosphate diphosphorylase (TMPPP), EC 2.5.1.3
   2-Methyl-4-amino-5-hydroxymethylpyrimidine diphosphate + 4-Methyl-5-(2-phosphoethyl)-thiazole + H+ => Diphosphate + Thiamin monophosphate  (cytosol)
   Genes: ECP03022932_RS02935

5. Thiamin Phosphatase (THMP), EC 3.1.3.1, 3.1.3.100, 3.1.3.2
   H2O + Thiamin monophosphate => phosphate + Thiamin  (cytosol)

6. thiamine kinase (TMK), EC 2.7.1.89
   ATP + Thiamin => ADP + H+ + Thiamin monophosphate  (cytosol)
   Genes: ECP03022932_RS18215

7. thiamine-phosphate kinase (TMPK), EC 2.7.4.16
   ATP + Thiamin monophosphate => ADP + Thiamine diphosphate  (cytosol)
   Genes: ECP03022932_RS21680

8. Thiamine-phosphate diphosphorylase (TMPPP_1)
   2-Methyl-4-amino-5-hydroxymethylpyrimidine diphosphate + 4-Methyl-5-[2-(phosphonooxy)ethyl]-1,3-thiazole-2-carboxylate + 2 H+ <=> CO2 + Diphosphate + Thiamin monophosphate  (cytosol)
   Genes: 1116073.3.4479_5.peg

9. 4-amino-2-methyl-5-phosphomethylpyrimidine synthetase (AMPMS2)
   5-amino-1-(5-phospho-D-ribosyl)imidazole + H2O + NAD+ => 4-Amino-2-methyl-5-phosphomethylpyrimidine + 2 Formate + 3 H+ + NADH  (cytosol)

10. 4-amino-2-methyl-5-phosphomethylpyrimidine synthetase (AMPMS3)
   5-amino-1-(5-phospho-D-ribosyl)imidazole + S-Adenosyl-L-methionine => 4-Amino-2-methyl-5-phosphomethylpyrimidine + carbon monoxide + 5-Deoxyadenosine + Formate + 2 H+ + L-methionine  (cytosol)
   Genes: 1116073.3.4480_16.peg

11. hydroxyethylthiazole kinase (HETZK), EC 2.7.1.50
   4-Methyl-5-(2-hydroxyethyl)-thiazole + ATP => 4-Methyl-5-(2-phosphoethyl)-thiazole + ADP + H+  (cytosol)
   Genes: ECP03022932_RS12730

12. tRNA uracil 4-sulfurtransferase (THII)
   Adenylyl-[ThiS protein] + S-sulfanylcysteine-[IscS protein] + NADPH <=> AMP + HS-[IscS protein] + NADP+ + Thiocarboxy-[ThiS protein]  (cytosol)
   Genes: 1116073.3.471_21.peg

13. Thiazole synthase (DXYTST)
   1-deoxy-D-xylulose 5-phosphate + Iminoglycine + Thiocarboxy-[ThiS protein] <=> 2-[(2R,5Z)-2-Carboxy-4-methylthiazol-5(2H)-ylidene]ethyl phosphate + 2 H2O + H+ + [ThiS protein]  (cytosol)
   Genes: 1116073.3.4476.peg

14. thiazole phosphate synthesis (THZPSN)
   ATP + L-cysteine + 1-deoxy-D-xylulose 5-phosphate + L-tyrosine => 4-Hydroxy-benzyl alcohol + 4-Methyl-5-(2-phosphoethyl)-thiazole + L-alanine + AMP + CO2 + H2O + H+ + Diphosphate  (cytosol)
   Genes: ECP03022932_RS02950 and unknown genes and ECP03022932_RS02940 and ECP03022932_RS02945 and unknown gene